GEM_coregene_L_jensenii_in_MRS (Wannesvb/2025_GEMS_syncom_vagina), a genome-scale metabolic model of Lactobacillus jensenii: subsystems with one or two reactions
The model file names no subsystems; reactions are grouped by the subsystem or pathway that their identifiers have in BiGG, VMH, KEGG or MetaCyc, so a group may be only a fragment of its pathway.

1. D amino valeric acid transport via ABC system  periplasm
   5-Aminopentanoate [periplasm] + ATP [cytosol] + H2O [cytosol] => 5-Aminopentanoate [cytosol] + ADP [cytosol] + H+ [cytosol] + Phosphate [cytosol]
Subsystem: Transport, ABC system

1. A4GA
   4-Aminobutanoate + Glyoxylate => Glycine + Succinic semialdehyde  (cytosol)
Subsystem: Alanine, aspartate and glutamate metabolism

1. Aminoacetaldehyde CO2 ligase  spontaneous reaction
   2-Aminomalonate semialdehyde + H+ => Aminoacetaldehyde + CO2  (cytosol)
   Genes: none (spontaneous)
Subsystem: Glycine, serine and threonine metabolism

1. Phosphoacetylglucosamine mutase, EC 5.4.2.3
   N-Acetyl-D-glucosamine 6-phosphate <=> N-Acetyl-D-glucosamine 1-phosphate  (cytosol)
Subsystem: Aminosugars metabolism

1. Acyl CoA dehydrogenase  2 methylbutnoyl CoA, EC 1.3.99.2
   2 2-Methylbutanoyl-CoA + O2 => 2 Trans-2-Methylbut-2-enoyl-CoA + 2 H2O  (cytosol)
Subsystem: Lipids

1. Acylphosphatase (2), EC 3.6.1.7
   Acetyl phosphate + H2O => Acetate + H+ + Phosphate  (cytosol)
   Genes: GCF_027155915_1_ASM2715591v1_protein_faa_WP_006584452_1
Subsystem: Pyruvate Met

1. 4 amino 5 hydroxymethyl 2 methylpyrimidine synthetase
   5-amino-1-(5-phospho-D-ribosyl)imidazole + H2O => 4-Amino-5-hydroxymethyl-2-methylpyrimidine + Glycolaldehyde + 0.5 O2 + Phosphate  (cytosol)
   Genes: GCF_007785935_1_ASM778593v1_protein_faa_WP_006585594_1
Subsystem: Coenzymes and prosthetic groups

1. Aldose reductase (methylglyoxal), EC 1.1.1.-
   H+ + Methylglyoxal + Nicotinamide adenine dinucleotide phosphate - reduced => Acetol cytosol + Nicotinamide adenine dinucleotide phosphate  (cytosol)
   Genes: GCF_022454595_1_ASM2245459v1_protein_faa_WP_006588324_1
2. Lacaldehyde reductase (R-propane-1,2-diol forming), EC 1.1.1.77
   H+ + D-Lactaldehyde + Nicotinamide adenine dinucleotide - reduced <=> (R)-Propane-1,2-diol + Nicotinamide adenine dinucleotide  (cytosol)
Subsystem: Methylglyoxal Metabolism

1. Arginine/ornithine antiporter
   L-Arginine [extracellular space] + Ornithine [cytosol] <=> L-Arginine [cytosol] + Ornithine [extracellular space]
   Genes: GCF_007786135_1_ASM778613v1_protein_faa_WP_006585718_1
Subsystem: ARG transport

1. ASLP
   L-Aspartate + CO2 + Ammonium <=> N-Carbamoyl-L-aspartate + H2O + 2 H+  (cytosol)
2. Phosphoribosylpyrophosphate synthetase, EC 2.7.6.1
   ATP + Alpha-D-Ribose 5-phosphate <=> AMP + H+ + 5-Phospho-alpha-D-ribose 1-diphosphate  (cytosol)
   Genes: GCF_021495305_1_ASM2149530v1_protein_faa_WP_006585262_1 or GCF_022456585_1_ASM2245658v1_protein_faa_WP_006588751_1
Subsystem: Histidine metabolism

1. Beta glucosidase  periplasmic
   Cellobiose + H2O => 2 D-Glucose  (periplasm)
Subsystem: Cell Envelope Biosynthesis, Cellulose Metabolism

1. Cellobiose phosphorylase, EC 2.4.1.20
   Cellobiose + Phosphate <=> D-Glucose 1-phosphate + D-Glucose  (cytosol)
Subsystem: Cellulose Metabolism

1. CO2FO
   Carbon monoxide + Oxidized ferredoxin + H2O => CO2 + Reduced ferredoxin + 2 H+  (cytosol)
   Genes: GCF_027583935_1_ASM2758393v1_protein_faa_WP_006587773_1
Subsystem: Oxidoreduction of electron transfer metabolites

1. CYTBD2
   2 H+ [cytosol] + Menaquinol 8 [cytosol] + 0.5 O2 [cytosol] => H2O [cytosol] + 2 H+ [extracellular space] + Menaquinone 8 [cytosol]
   Genes: GCF_027160745_1_ASM2716074v1_protein_faa_WP_006588173_1
Subsystem: Redox Metabolism

1. Menaquinol oxidase  71 protons
   2 H+ [cytosol] + Menaquinol 7 [cytosol] + 0.5 O2 [cytosol] => H2O [cytosol] + 2 H+ [extracellular space] + Menaquinone 7 [cytosol]
   Genes: GCF_001936235_1_ASM193623v1_protein_faa_WP_006585097_1 and GCF_021495005_1_ASM2149500v1_protein_faa_WP_006585096_1 and GCF_027155915_1_ASM2715591v1_protein_faa_WP_006585099_1 and GCF_027160745_1_ASM2716074v1_protein_faa_WP_006585098_1
2. NADH dehydrogenase  Menaquinone 7  no proton
   H+ + Menaquinone 7 + Nicotinamide adenine dinucleotide - reduced => Menaquinol 7 + Nicotinamide adenine dinucleotide  (cytosol)
   Genes: GCF_027584175_1_ASM2758417v1_protein_faa_WP_006585093_1
Subsystem: Membrane bioenergetics

1. DCMP deaminase, EC 3.5.4.12
   DCMP + H2O + H+ => DUMP + Ammonium  (cytosol)
   Genes: GCF_021494985_1_ASM2149498v1_protein_faa_WP_006585272_1
2. Beta-ureidopropionase, EC 3.5.1.6
   N-Carbamoyl-beta-alanine + H2O + 2 H+ <=> Beta-Alanine + CO2 + Ammonium  (cytosol)
Subsystem: Pyrimidine metabolism

1. Dihydroxyacetone kinase, EC 2.7.1.29
   ATP + Dihydroxyacetone => ADP + Dihydroxyacetone phosphate + H+  (cytosol)
   Genes: GCF_008726585_1_ASM872658v1_protein_faa_WP_006584980_1
2. D-Glyceraldehyde dehydrogenase, EC 1.2.1.3
   D-Glyceraldehyde + H2O + Nicotinamide adenine dinucleotide => (R)-Glycerate + 2 H+ + Nicotinamide adenine dinucleotide - reduced  (cytosol)
Subsystem: Glycerolipid metabolism

1. Methionine racemase
   L-Methionine <=> D-Methionine  (cytosol)
Subsystem: Alternate Carbon and Nitrogen source, D Amino acids Metabolism

1. FADH2 dehydrogenase (menaquinone 7 as acceptor)
   Flavin adenine dinucleotide reduced + Menaquinone 7 => Flavin adenine dinucleotide oxidized + Menaquinol 7  (cytosol)
   Genes: GCF_008726585_1_ASM872658v1_protein_faa_WP_151074715_1
2. Glyceraldehyde-3-phosphate dehydrogenase
   Glyceraldehyde 3-phosphate + Nicotinamide adenine dinucleotide + Phosphate => 3-Phospho-D-glyceroyl phosphate + Nicotinamide adenine dinucleotide - reduced + H+  (cytosol)
   Genes: GCF_030218635_1_ASM3021863v1_protein_faa_WP_006584979_1
Subsystem: Energy Production and Conversion

1. Formaldehyde extrusion  pp
   Formaldehyde [cytosol] + H+ [periplasm] => Formaldehyde [periplasm] + H+ [cytosol]
   Genes: GCF_027155905_1_ASM2715590v1_protein_faa_WP_006585171_1
Subsystem: Transport, solvent extrusion

1. Fatty acid oxidation (n-C16:0)
   ATP + 8 Coenzyme A + 7 Flavin adenine dinucleotide oxidized + 7 H2O + Hexadecanoate (n-C16:0) + 7 Nicotinamide adenine dinucleotide => 8 Acetyl-CoA + AMP + 7 Flavin adenine dinucleotide reduced + 7 H+ + 7 Nicotinamide adenine dinucleotide - reduced + Diphosphate  (cytosol)
Subsystem: Fatty Acid Metabolism

1. Ferredoxin---NADP+ reductase, EC 1.18.1.2
   2 Reduced ferredoxin + H+ + Nicotinamide adenine dinucleotide phosphate <=> 2 Oxidized ferredoxin + Nicotinamide adenine dinucleotide phosphate - reduced  (cytosol)
Subsystem: Photosynthesis

1. Aldose 1-epimerase (galactose), EC 5.1.3.3
   Beta D-Galactose => D-Galactose  (cytosol)
   Genes: GCF_022456585_1_ASM2245658v1_protein_faa_WP_006588267_1
2. Galactose 1 phosphate uridylyltransferase, EC 2.7.7.10, 2.7.7.64
   Alpha-D-Galactose 1-phosphate + H+ + UTP <=> Diphosphate + UDPgalactose  (cytosol)
   Genes: GCF_001012665_1_IM18_1v1_protein_faa_WP_006585247_1 or GCF_022456585_1_ASM2245658v1_protein_faa_WP_006585023_1
Subsystem: Galactose metabolism

1. Gamma glutamyl gamma aminobutyric acid dehydrogenase
   Gamma-glutamyl-gamma-butyraldehyde + H2O + Nicotinamide adenine dinucleotide <=> Gamma-glutamyl-gamma aminobutyric acid + 2 H+ + Nicotinamide adenine dinucleotide - reduced  (cytosol)
Subsystem: Alternate Carbon and Nitrogen source, Amines and Polyamines Metabolism

1. Glucoronate dehydrogenase
   D-Glucuronate + H2O + Nicotinamide adenine dinucleotide <=> D-Glucarate + 2 H+ + Nicotinamide adenine dinucleotide - reduced  (cytosol)
Subsystem: Alternate Carbon, Ascorbate and Aldarate Metabolism

1. 4-aminobutyrate/glutamate antiport
   4-Aminobutanoate [cytosol] + L-Glutamate [extracellular space] <=> 4-Aminobutanoate [extracellular space] + L-Glutamate [cytosol]
   Genes: GCF_022453965_1_ASM2245396v1_protein_faa_WP_006585069_1
Subsystem: Putative Transporters

1. Glyoxalate carboligase, EC 4.1.1.47
   2 Glyoxylate + H+ => 2-Hydroxy-3-oxopropanoate + CO2  (cytosol)
2. Glycerate kinase, EC 2.7.1.31
   ATP + (R)-Glycerate => 3-Phospho-D-glycerate + ADP + H+  (cytosol)
   Genes: GCF_002863405_1_ASM286340v1_protein_faa_WP_006584664_1
Subsystem: Glyoxylate Metabolism

1. Glyoxalase I; Ni-dependent, EC 4.4.1.5
   (R)-S-Lactoylglutathione <=> Reduced glutathione + Methylglyoxal  (cytosol)
2. Phosphoketolase (fructose-6-phosphate utilizing)
   D-Fructose 6-phosphate + Phosphate => Acetyl phosphate + D-Erythrose 4-phosphate + H2O  (cytosol)
   Genes: GCA_018371565_1_ASM1837156v1_protein_faa_MBS5831681_1
Subsystem: Calvin cycle/Pentose phosphate pathway

1. Hydroxymethylglutaryl CoA synthase, EC 2.3.3.10
   Acetoacetyl-CoA + Acetyl-CoA + H2O => Coenzyme A + H+ + Hydroxymethylglutaryl CoA  (cytosol)
   Genes: GCF_008726555_1_ASM872655v1_protein_faa_WP_006585032_1
Subsystem: Cholesterol metabolism

1. Isocitrate dehydrogenase (NAD), EC 1.1.1.286, 1.1.1.41
   Isocitrate + Nicotinamide adenine dinucleotide <=> 2-Oxoglutarate + CO2 + Nicotinamide adenine dinucleotide - reduced  (cytosol)
Subsystem: Citrate cycle (TCA cycle)

1. NAPRTase (rev), EC 2.4.2.11
   H+ + Nicotinate + 5-Phospho-alpha-D-ribose 1-diphosphate <=> Nicotinate D-ribonucleotide + Diphosphate  (cytosol)
   Genes: GCF_027155725_1_ASM2715572v1_protein_faa_WP_006588824_1
Subsystem: Nicotinate and nicotinamide metabolism

1. Ammomnium proton dissociation
   H+ + Ammonia <=> Ammonium  (cytosol)
   Genes: none (spontaneous)
Subsystem: Other

1. Nucleoside-triphosphatase (ATP), EC 3.6.1.15, 3.6.1.3, 3.6.1.5, 3.6.1.8, 3.6.3.1, 3.6.3.10, 3.6.3.11, 3.6.3.12, 3.6.3.14, 3.6.3.15, 3.6.3.16, 3.6.3.17, 3.6.3.18, 3.6.3.19, 3.6.3.2, 3.6.3.20, 3.6.3.21, 3.6.3.22, 3.6.3.23, 3.6.3.24, 3.6.3.25, 3.6.3.26, 3.6.3.27, 3.6.3.28, 3.6.3.29, 3.6.3.3, 3.6.3.30, 3.6.3.31, 3.6.3.32, 3.6.3.33, 3.6.3.34, 3.6.3.35, 3.6.3.36, 3.6.3.37, 3.6.3.38, 3.6.3.39, 3.6.3.4, 3.6.3.40, 3.6.3.41, 3.6.3.42, 3.6.3.43, 3.6.3.44, 3.6.3.46, 3.6.3.47, 3.6.3.48, 3.6.3.49, 3.6.3.5, 3.6.3.50, 3.6.3.51, 3.6.3.52, 3.6.3.53, 3.6.3.54, 3.6.3.6, 3.6.3.7, 3.6.3.8, 3.6.3.9, 3.6.4.1, 3.6.4.10, 3.6.4.11, 3.6.4.12, 3.6.4.13, 3.6.4.2, 3.6.4.3, 3.6.4.4, 3.6.4.5, 3.6.4.6, 3.6.4.7, 3.6.4.8, 3.6.4.9
   ATP + H2O => ADP + H+ + Phosphate  (cytosol)
   Genes: GCF_027160725_1_ASM2716072v1_protein_faa_WP_006584869_1
2. ATP maintenance requirement, EC 3.6.1.15, 3.6.1.3, 3.6.1.5
   ATP + H2O => ADP + H+ + Phosphate  (cytosol)
Subsystem: Biomass and maintenance functions

1. R05611
   All-trans-Heptaprenyl diphosphate + Isopentenyl diphosphate => All-trans-Octaprenyl diphosphate + Diphosphate  (cytosol)
Subsystem: Ubiquinone and other terpenoid-quinone biosynthesis

1. P52O
   2-Oxoglutarate + Pyridoxamine 5'-phosphate => D-Glutamate + Pyridoxal 5'-phosphate  (cytosol)
Subsystem: Vitamin B6 metabolism

1. Purine nucleoside phosphorylase, EC 2.4.2.1
   Phosphate + N Ribosylnicotinamide <=> H+ + Nicotinamide + Alpha-D-Ribose 1-phosphate  (cytosol)
Subsystem: NAD Metabolism

1. Inorganic diphosphatase, EC 3.6.1.1
   H2O + Diphosphate => H+ + 2 Phosphate  (cytosol)
   Genes: GCF_007786135_1_ASM778613v1_protein_faa_WP_144853600_1
Subsystem: Anaplerotic Reactions

1. Phosphopantothenate-cysteine ligase, EC 6.3.2.5
   D-4'-Phosphopantothenate + CTP + L-Cysteine => N-((R)-4-Phosphopantothenoyl)-L-cysteine + CDP + H+ + Phosphate  (cytosol)
   Genes: GCF_001012665_1_IM18_1v1_protein_faa_WP_006584776_1
Subsystem: Vitamins and Cofactor Biosynthesis

1. 4'-Phosphopantothenate:L-cysteine ligase, EC 6.3.2.5
   D-4'-Phosphopantothenate + ATP + L-Cysteine => N-((R)-4-Phosphopantothenoyl)-L-cysteine + AMP + H+ + Diphosphate  (cytosol)
   Genes: GCF_001012665_1_IM18_1v1_protein_faa_WP_006584776_1
Subsystem: CoA Biosynthesis

1. Pseudouridylate synthase
   Alpha-D-Ribose 5-phosphate + Uracil => H2O + Pseudouridine 5 phosphate  (cytosol)
Subsystem: Translation

1. Raffinose hydrolyzing enzyme, EC 3.2.1.26
   H2O + Raffinose => D-Fructose + Melibiose  (cytosol)
   Genes: GCF_021495105_1_ASM2149510v1_protein_faa_WP_006588338_1 or GCF_030217465_1_ASM3021746v1_protein_faa_WP_006587906_1
Subsystem: Raffinose Metabolism

1. Salicylate synthase, EC 4.2.99.21
   Isochorismate => Pyruvate + Salicylate  (cytosol)
Subsystem: siderophore biosynthesis

1. SUCMALt
   L-Malate [cytosol] + Succinate [extracellular space] <=> L-Malate [extracellular space] + Succinate [cytosol]
Subsystem: MAL transport

1. Sulfite reductase  NADPH2, EC 1.8.1.2
   3 H2O + Hydrogen sulfide + 3 Nicotinamide adenine dinucleotide phosphate <=> 5 H+ + 3 Nicotinamide adenine dinucleotide phosphate - reduced + Sulfite  (cytosol)
   Genes: GCF_026184025_1_ASM2618402v1_protein_faa_WP_006588480_1
Subsystem: Phosphate and sulfur

1. Thiamin phosphatase, EC 3.1.3.2
   H2O + Thiamin monophosphate => Phosphate + Thiamin  (cytosol)
2. Thiamine diphosphokinase, EC 2.7.6.2
   ATP + Thiamin => AMP + H+ + Thiamine diphosphate  (cytosol)
   Genes: GCF_027155585_1_ASM2715558v1_protein_faa_WP_006584911_1
Subsystem: Thiamine metabolism

1. UDP-N-acetyl-D-glucosamine 2-epimerase (Hydrolysis), EC 3.2.1.183, 5.1.3.14, 5.1.3.7
   H2O + UDP-N-acetyl-D-glucosamine <=> N-Acetyl-D-mannosamine + H+ + UDP  (cytosol)
   Genes: GCF_007786035_1_ASM778603v1_protein_faa_WP_006587976_1
2. UDP-N-acetylglucosamine 4-epimerase, EC 5.1.3.2, 5.1.3.7
   UDP-N-acetyl-D-glucosamine <=> UDP-N-acetyl-D-galactosamine  (cytosol)
Subsystem: Aminosugar metabolism

1. Cation Diffusion Facilitator (Cdf) Tcdb:2.A.4.2.3
   Zinc [extracellular space] => Zinc [cytosol]
   Genes: GCF_011029225_1_ASM1102922v1_protein_faa_WP_006585381_1
Subsystem: Channel-type facilitator

1. Dihydropyrimidinase (5,6-dihydrouracil), EC 3.5.2.2
   5,6-dihydrouracil + H2O <=> N-Carbamoyl-beta-alanine + H+  (cytosol)
2. Dihydrouracil dehydrogenase (NADP), EC 1.3.1.2
   5,6-dihydrouracil + Nicotinamide adenine dinucleotide phosphate <=> H+ + Nicotinamide adenine dinucleotide phosphate - reduced + Uracil  (cytosol)
Subsystem: Pyrimidine catabolism

1. Glycolate oxidase, EC 1.1.3.15
   Glycolate + O2 <=> Glyoxylate + Hydrogen peroxide  (cytosol)
2. Glyoxylate dehydrogenase, EC 1.2.3.5
   Glyoxylate + H2O + O2 <=> Hydrogen peroxide + H+ + Oxalate  (cytosol)
Subsystem: Glyoxylate and dicarboxylate metabolism

1. P9DH
   Menaquinone 8 + Protoporphyrinogen IX <=> 4 H+ + Menaquinol 8 + Protoporphyrin  (cytosol)
Subsystem: Vitamin B12 and protoheme metabolism